Riboflavin metabolism in [Ruminococcus] sp. 2789STDY5608794 & sp. 2789STDY5834890 / Firmicutes bacterium CAG:56 (metagenomic species pangenome msp_0164)
Subsystem of Gut microbiome atlas model msp_0164, a genome-scale metabolic model of [Ruminococcus] sp. 2789STDY5608794 & sp. 2789STDY5834890 / Firmicutes bacterium CAG:56 (metagenomic species pangenome msp_0164). It holds 11 reactions.
The model file names no subsystems; reactions are grouped by the subsystem or pathway that their identifiers have in BiGG, VMH, KEGG or MetaCyc, so a group may be only a fragment of its pathway.

1. GTP 7,8-8,9-dihydrolase (pyrophosphate-forming), EC 3.5.4.25
   3 H2O + GTP -> PPi + Formate + H+ + 2,5-Diamino-6-(5'-phosphoribosylamino)-4-pyrimidineone  (cytosol)

2. 2,5-Diamino-6-hydroxy-4-(5-phosphoribosylamino)-pyrimidine, EC 3.5.4.26
   H2O + H+ + 2,5-Diamino-6-(5'-phosphoribosylamino)-4-pyrimidineone -> NH3 + 5-Amino-6--5-phosphoribosylaminouracil  (cytosol)

3. 5-amino-6-(5-phosphoribitylamino)uracil:NADP+ 1'-oxidoreductase, EC 1.1.1.193
   NADPH + H+ + 5-Amino-6--5-phosphoribosylaminouracil -> NADP + 5-Amino-6--5-phosphoribitylaminouracil  (cytosol)

4. pyrimidine phosphatase, EC 3.1.3.-
   H2O + 5-Amino-6--5-phosphoribitylaminouracil -> Phosphate + H+ + 4--1-D-Ribitylamino-5-aminouracil  (cytosol)

5. 6,7-Dimethyl-8-(1-D-ribityl)lumazine:6,7-dimethyl-8-(1-D-ribityl), EC 2.5.1.9
   4--1-D-Ribitylamino-5-aminouracil + 3-4-dihydroxy-2-butanone4-phosphate <-> 2 H2O + Phosphate + H+ + 6-7-Dimethyl-8--1-D-ribityllumazine  (cytosol)

6. 6,7-Dimethyl-8-(1-D-ribityl)lumazine:6,7-dimethyl-8-(1-D-ribityl), EC 2.5.1.9
   2 6-7-Dimethyl-8--1-D-ribityllumazine -> Riboflavin + 4--1-D-Ribitylamino-5-aminouracil  (cytosol)

7. ATP:riboflavin 5'-phosphotransferase, EC 2.7.1.26
   ATP + Riboflavin -> ADP + FMN  (cytosol)

8. ATP:FMN adenylyltransferase, EC 2.7.7.2
   ATP + FMN -> PPi + FAD  (cytosol)

9. Riboflavin-5-phosphate phosphohydrolase (acid optimum), EC 3.1.3.2
   H2O + FMN -> Phosphate + H+ + Riboflavin  (cytosol)

10. CTP:riboflavin 5'-phosphotransferase, EC 2.7.1.161
   CTP + Riboflavin <-> FMN + CDP  (cytosol)

11. 3,4-Dihydroxy-2-butanone 4-phosphate synthase, EC 4.1.99.12
   D-Ribulose5-phosphate -> Formate + H+ + 3-4-dihydroxy-2-butanone4-phosphate  (cytosol)